A KEGG organism pathway
Organism: Shigella dysenteriae Sd197 (Prokaryotes > Bacteria > Enterobacteria > Shigella)
Derived from the reference map by orthology, which does not show that the pathway is active here.

## Reaction sequence 1 (genes listed for only part of it)
Step 1: GTP => Formamidopyrimidine nucleoside triphosphate. GTP + H2O <=> Formamidopyrimidine nucleoside triphosphate (R00428, EC 3.5.4.16). Catalysed by GTP cyclohydrolase IA: folE (SDY_2127).
Step 2: Formamidopyrimidine nucleoside triphosphate => 2,5-Diaminopyrimidine nucleoside triphosphate. Formamidopyrimidine nucleoside triphosphate + H2O <=> 2,5-Diaminopyrimidine nucleoside triphosphate + Formate (R05046, EC 3.5.4.16). Catalysed by GTP cyclohydrolase IA: folE.
Step 3: 2,5-Diaminopyrimidine nucleoside triphosphate <=> 2,5-Diamino-6-(5'-triphosphoryl-3',4'-trihydroxy-2'-oxopentyl)-amino-4-oxopyrimidine (R05048, EC 3.5.4.16). Catalysed by GTP cyclohydrolase IA: folE.
Step 4: 2,5-Diamino-6-(5'-triphosphoryl-3',4'-trihydroxy-2'-oxopentyl)-amino-4-oxopyrimidine => 7,8-Dihydroneopterin 3'-triphosphate. 7,8-Dihydroneopterin 3'-triphosphate + H2O <=> 2,5-Diamino-6-(5'-triphosphoryl-3',4'-trihydroxy-2'-oxopentyl)-amino-4-oxopyrimidine (R04639, EC 3.5.4.16). Catalysed by GTP cyclohydrolase IA: folE.
Step 5: 7,8-Dihydroneopterin 3'-triphosphate => Dihydroneopterin phosphate. 7,8-Dihydroneopterin 3'-triphosphate + H2O <=> Dihydroneopterin phosphate + Diphosphate (R04638, EC 3.6.1.67). Catalysed by dihydroneopterin triphosphate diphosphatase: ntpA (SDY_1152).
Step 6: Dihydroneopterin phosphate => 7,8-Dihydroneopterin. Reaction R04621. No gene is listed for this step.
Step 7: 7,8-Dihydroneopterin => 6-(Hydroxymethyl)-7,8-dihydropterin. 7,8-Dihydroneopterin <=> Glycolaldehyde + 6-(Hydroxymethyl)-7,8-dihydropterin (R03504, EC 4.1.2.25). Catalysed by 7,8-dihydroneopterin aldolase/epimerase/oxygenase: ygiG (SDY_3241).
Step 8: 6-(Hydroxymethyl)-7,8-dihydropterin => 6-Hydroxymethyl-7,8-dihydropterin diphosphate. ATP + 6-(Hydroxymethyl)-7,8-dihydropterin <=> AMP + 6-Hydroxymethyl-7,8-dihydropterin diphosphate (R03503, EC 2.7.6.3). Catalysed by 2-amino-4-hydroxy-6-hydroxymethyldihydropteridine diphosphokinase: folK (SDY_0158).
Step 9: From the product of step 7: 6-(Hydroxymethyl)-7,8-dihydropterin => Dihydropteroate. 6-(Hydroxymethyl)-7,8-dihydropterin + 4-Aminobenzoate <=> Dihydropteroate + H2O (R03066, EC 2.5.1.15). Catalysed by dihydropteroate synthase: folP (SDY_3358).
Step 10: From the product of step 8: 6-Hydroxymethyl-7,8-dihydropterin diphosphate => Dihydropteroate. 6-Hydroxymethyl-7,8-dihydropterin diphosphate + 4-Aminobenzoate <=> Diphosphate + Dihydropteroate (R03067, EC 2.5.1.15). Catalysed by dihydropteroate synthase: folP.
Step 11: Dihydropteroate => Dihydrofolate. ATP + Dihydropteroate + L-Glutamate <=> ADP + Orthophosphate + Dihydrofolate (R02237, EC 6.3.2.12, 6.3.2.17). Catalysed by dihydrofolate synthase / folylpolyglutamate synthase: folC (SDY_2514).
Step 12: Dihydrofolate <=> Tetrahydrofolate. Tetrahydrofolate + NAD+ <=> Dihydrofolate + NADH + H+ (R00936, EC 1.5.1.3). Catalysed by dihydrofolate reductase: folA (SDY_0071); dihydromonapterin reductase / dihydrofolate reductase: ydgB (SDY_1547). Alternatively: Tetrahydrofolate + NADP+ <=> Dihydrofolate + NADPH + H+ (R00939, EC 1.5.1.3). Catalysed by dihydrofolate reductase: folA; dihydromonapterin reductase / dihydrofolate reductase: ydgB.

## Reaction sequence 2
Step 1: GTP => Formamidopyrimidine nucleoside triphosphate. Reaction R00428 (folE), as in step 1 of reaction sequence 1.
Step 2: Formamidopyrimidine nucleoside triphosphate => 2,5-Diaminopyrimidine nucleoside triphosphate. Reaction R05046 (folE), as in step 2 of reaction sequence 1.
Step 3: 2,5-Diaminopyrimidine nucleoside triphosphate => 2,5-Diamino-6-(5'-triphosphoryl-3',4'-trihydroxy-2'-oxopentyl)-amino-4-oxopyrimidine. Reaction R05048 (folE), as in step 3 of reaction sequence 1.
Step 4: 2,5-Diamino-6-(5'-triphosphoryl-3',4'-trihydroxy-2'-oxopentyl)-amino-4-oxopyrimidine => 7,8-Dihydroneopterin 3'-triphosphate. Reaction R04639 (folE), as in step 4 of reaction sequence 1.
Step 5: 7,8-Dihydroneopterin 3'-triphosphate => 6-Carboxy-5,6,7,8-tetrahydropterin. 7,8-Dihydroneopterin 3'-triphosphate + H2O <=> 6-Carboxy-5,6,7,8-tetrahydropterin + Acetaldehyde + Triphosphate (R09959, EC 4.1.2.50). Catalysed by 6-pyruvoyltetrahydropterin/6-carboxytetrahydropterin synthase: ygcM (SDY_2967).
Step 6: 6-Carboxy-5,6,7,8-tetrahydropterin => 7-Carboxy-7-carbaguanine. 6-Carboxy-5,6,7,8-tetrahydropterin <=> 7-Carboxy-7-carbaguanine + Ammonia (R10002, EC 4.3.99.3). Catalysed by 7-carboxy-7-deazaguanine synthase: ygcF (SDY_2981).
Step 7: 7-Carboxy-7-carbaguanine => 7-Cyano-7-carbaguanine. 2 ATP + Ammonia + 7-Carboxy-7-carbaguanine <=> 2 AMP + 2 Diphosphate + 7-Cyano-7-carbaguanine (R09978, EC 6.3.4.20). Catalysed by 7-cyano-7-deazaguanine synthase: ybaX (SDY_0286).
Step 8: 7-Cyano-7-carbaguanine => 7-Aminomethyl-7-carbaguanine. 7-Aminomethyl-7-carbaguanine + 2 NADP+ <=> 7-Cyano-7-carbaguanine + 2 NADPH + 2 H+ (R07605, EC 1.7.1.13). Catalysed by 7-cyano-7-deazaguanine reductase: yqcD (SDY_3011).

## Further reactions
  GTP => 2,5-Diamino-6-(5-phospho-D-ribosylamino)pyrimidin-4(3H)-one. GTP + 4 H2O <=> Formate + 2,5-Diamino-6-(5-phospho-D-ribosylamino)pyrimidin-4(3H)-one + 2 Orthophosphate (R00425, EC 3.5.4.25). Catalysed by GTP cyclohydrolase II: ribA (SDY_1353).
  7,8-Dihydroneopterin 3'-triphosphate => 6-Pyruvoyltetrahydropterin. 7,8-Dihydroneopterin 3'-triphosphate <=> 6-Pyruvoyltetrahydropterin + Triphosphate (R04286, EC 4.2.3.12). Catalysed by 6-pyruvoyltetrahydropterin/6-carboxytetrahydropterin synthase: ygcM.
  GTP => (8S)-3',8-Cyclo-7,8-dihydroguanosine 5'-triphosphate. GTP + S-Adenosyl-L-methionine + Reduced acceptor <=> (8S)-3',8-Cyclo-7,8-dihydroguanosine 5'-triphosphate + 5'-Deoxyadenosine + L-Methionine + Acceptor (R09394, EC 4.1.99.22). Catalysed by GTP 3',8-cyclase: moaA (SDY_0825).
  (8S)-3',8-Cyclo-7,8-dihydroguanosine 5'-triphosphate => Precursor Z. (8S)-3',8-Cyclo-7,8-dihydroguanosine 5'-triphosphate + H2O <=> Precursor Z + Diphosphate (R11372, EC 4.6.1.17). Catalysed by cyclic pyranopterin monophosphate synthase: moaC (SDY_0823).
  7,8-Dihydroneopterin 3'-triphosphate <=> 7,8-Dihydromonapterin 3'-triphosphate (R11082, EC 5.1.99.7). Catalysed by D-erythro-7,8-dihydroneopterin triphosphate epimerase: folX (SDY_2500).
  7,8-Dihydroneopterin => 7,8-Dihydroxanthopterin. 7,8-Dihydroneopterin + Oxygen <=> 7,8-Dihydroxanthopterin + Formate + Glycolaldehyde (R11037, EC 1.13.11.81). Catalysed by 7,8-dihydroneopterin aldolase/epimerase/oxygenase: ygiG.
  7,8-Dihydroneopterin <=> 7,8-Dihydromonapterin (R11073, EC 5.1.99.8). Catalysed by 7,8-dihydroneopterin aldolase/epimerase/oxygenase: ygiG.
  7,8-Dihydromonapterin => 5,6,7,8-Tetrahydromonapterin. 5,6,7,8-Tetrahydromonapterin + NADP+ <=> 7,8-Dihydromonapterin + NADPH + H+ (R11019, EC 1.5.1.50). Catalysed by dihydromonapterin reductase / dihydrofolate reductase: ydgB.
  Dihydrofolate <=> Folate. Dihydrofolate + NAD+ <=> Folate + NADH + H+ (R02235, EC 1.5.1.3). Catalysed by dihydrofolate reductase: folA.
  Folate => Tetrahydrofolate. Tetrahydrofolate + 2 NAD+ <=> Folate + 2 NADH + 2 H+ (R00937, EC 1.5.1.3). Catalysed by dihydrofolate reductase: folA.
  Tetrahydrofolate <=> THF-L-glutamate. ATP + Tetrahydrofolate + L-Glutamate <=> ADP + Orthophosphate + THF-L-glutamate (R00942, EC 6.3.2.17). Catalysed by dihydrofolate synthase / folylpolyglutamate synthase: folC.
  Folate => Tetrahydrofolate. Tetrahydrofolate + 2 NADP+ <=> Folate + 2 NADPH + 2 H+ (R00940, EC 1.5.1.3). Catalysed by dihydrofolate reductase: folA.
  Dihydrofolate <=> Folate. Dihydrofolate + NADP+ <=> Folate + NADPH + H+ (R02236, EC 1.5.1.3). Catalysed by dihydrofolate reductase: folA.
  7,8-Dihydrobiopterin => Tetrahydrobiopterin. Tetrahydrobiopterin + NADP+ <=> 7,8-Dihydrobiopterin + NADPH + H+ (R11765, EC 1.5.1.3). Catalysed by dihydrofolate reductase: folA.
  Chorismate => 4-Amino-4-deoxychorismate. Chorismate + L-Glutamine <=> 4-Amino-4-deoxychorismate + L-Glutamate (R01716, EC 2.6.1.85). Catalysed by para-aminobenzoate synthetase component II: pabA (SDY_3522); para-aminobenzoate synthetase component I: pabB (SDY_1718).
  4-Amino-4-deoxychorismate => 4-Aminobenzoate. 4-Amino-4-deoxychorismate <=> 4-Aminobenzoate + Pyruvate (R05553, EC 4.1.3.38). Catalysed by 4-amino-4-deoxychorismate lyase: pabC (SDY_2054).
  THF-polyglutamate <=> THF-polyglutamate. ATP + THF-polyglutamate(n) + L-Glutamate <=> ADP + Orthophosphate + THF-polyglutamate(n+1) (R04241, EC 6.3.2.17). Catalysed by dihydrofolate synthase / folylpolyglutamate synthase: folC.

This pathway is Folate biosynthesis - Shigella dysenteriae Sd197.
KEGG pathway sdy00790
Class: Metabolism > Metabolism of cofactors and vitamins

## Modules complete in this genome
  Tetrahydrofolate biosynthesis, GTP => THF (M00126)
  Molybdenum cofactor biosynthesis, GTP => molybdenum cofactor (M00880)
  PreQ1 biosynthesis, GTP => 7-Aminomethyl-7-deazaguanine (M00988)
